A KEGG organism pathway
Organism: Microbacterium albipurpureum (Prokaryotes > Bacteria > Actinomycetota > Microbacterium)
Derived from the reference map by orthology, which does not show that the pathway is active here.

[Reaction sequence 1]
Step 1: Pyruvate => (S)-2-Acetolactate. (S)-2-Acetolactate + CO2 <=> 2 Pyruvate (R00226, EC 2.2.1.6). Catalysed by acetolactate synthase I/II/III large subunit: QSU92_00905, QSU92_06105, QSU92_09740; acetolactate synthase I/III small subunit: ilvN (QSU92_00900).
Step 2: (S)-2-Acetolactate <=> 3-Hydroxy-3-methyl-2-oxobutanoic acid (R05071, EC 1.1.1.86). Catalysed by ketol-acid reductoisomerase: ilvC (QSU92_00895).
Step 3: 3-Hydroxy-3-methyl-2-oxobutanoic acid => (R)-2,3-Dihydroxy-3-methylbutanoate. (R)-2,3-Dihydroxy-3-methylbutanoate + NADP+ <=> 3-Hydroxy-3-methyl-2-oxobutanoic acid + NADPH + H+ (R04440, EC 1.1.1.86). Catalysed by ketol-acid reductoisomerase: ilvC.
  Alternative to steps 2-3: (S)-2-Acetolactate => (R)-2,3-Dihydroxy-3-methylbutanoate. (R)-2,3-Dihydroxy-3-methylbutanoate + NADP+ <=> (S)-2-Acetolactate + NADPH + H+ (R04439, EC 1.1.1.86). Catalysed by ketol-acid reductoisomerase: ilvC.
Step 4: (R)-2,3-Dihydroxy-3-methylbutanoate => 3-Methyl-2-oxobutanoic acid. (R)-2,3-Dihydroxy-3-methylbutanoate <=> 3-Methyl-2-oxobutanoic acid + H2O (R04441, EC 4.2.1.9). Catalysed by dihydroxy-acid dehydratase: ilvD (QSU92_00910), QSU92_05900.
Step 5: 3-Methyl-2-oxobutanoic acid <=> L-Valine. L-Valine + 2-Oxoglutarate <=> 3-Methyl-2-oxobutanoic acid + L-Glutamate (R01214, EC 2.6.1.42). Catalysed by branched-chain amino acid aminotransferase: QSU92_00855.
Step 6: New starting compound: 2-Oxobutanoate => (S)-2-Aceto-2-hydroxybutanoate. Pyruvate + 2-Oxobutanoate <=> (S)-2-Aceto-2-hydroxybutanoate + CO2 (R08648, EC 2.2.1.6). Catalysed by acetolactate synthase I/II/III large subunit: QSU92_00905, QSU92_06105, QSU92_09740; acetolactate synthase I/III small subunit: ilvN.
Step 7: (S)-2-Aceto-2-hydroxybutanoate <=> (R)-3-Hydroxy-3-methyl-2-oxopentanoate (R05069, EC 1.1.1.86). Catalysed by ketol-acid reductoisomerase: ilvC.
Step 8: (R)-3-Hydroxy-3-methyl-2-oxopentanoate => (R)-2,3-Dihydroxy-3-methylpentanoate. (R)-2,3-Dihydroxy-3-methylpentanoate + NADP+ <=> (R)-3-Hydroxy-3-methyl-2-oxopentanoate + NADPH + H+ (R05068, EC 1.1.1.86). Catalysed by ketol-acid reductoisomerase: ilvC.
Step 9: (R)-2,3-Dihydroxy-3-methylpentanoate => (S)-3-Methyl-2-oxopentanoic acid. (R)-2,3-Dihydroxy-3-methylpentanoate <=> (S)-3-Methyl-2-oxopentanoic acid + H2O (R05070, EC 4.2.1.9). Catalysed by dihydroxy-acid dehydratase: ilvD, QSU92_05900.
Step 10: (S)-3-Methyl-2-oxopentanoic acid <=> L-Isoleucine. L-Isoleucine + 2-Oxoglutarate <=> (S)-3-Methyl-2-oxopentanoic acid + L-Glutamate (R02199, EC 2.6.1.42). Catalysed by branched-chain amino acid aminotransferase: QSU92_00855.

[Reaction sequence 2]
Step 1: L-Glutamate => N-Acetyl-L-glutamate. Acetyl-CoA + L-Glutamate <=> CoA + N-Acetyl-L-glutamate (R00259, EC 2.3.1.1). Catalysed by amino-acid N-acetyltransferase: QSU92_07885; glutamate N-acetyltransferase / amino-acid N-acetyltransferase: argJ (QSU92_15480).
Step 2: N-Acetyl-L-glutamate => N-Acetyl-L-glutamate 5-phosphate. ATP + N-Acetyl-L-glutamate <=> ADP + N-Acetyl-L-glutamate 5-phosphate (R02649, EC 2.7.2.8). Catalysed by acetylglutamate kinase: argB (QSU92_15485).
Step 3: N-Acetyl-L-glutamate 5-phosphate => N-Acetyl-L-glutamate 5-semialdehyde. N-Acetyl-L-glutamate 5-semialdehyde + Orthophosphate + NADP+ <=> N-Acetyl-L-glutamate 5-phosphate + NADPH + H+ (R03443, EC 1.2.1.38). Catalysed by N-acetyl-gamma-glutamyl-phosphate reductase: argC (QSU92_15475).
Step 4: N-Acetyl-L-glutamate 5-semialdehyde => N-Acetylornithine. N-Acetylornithine + 2-Oxoglutarate <=> N-Acetyl-L-glutamate 5-semialdehyde + L-Glutamate (R02283, EC 2.6.1.11). Catalysed by acetylornithine/N-succinyldiaminopimelate aminotransferase: QSU92_15490.
Step 5: N-Acetylornithine => L-Ornithine. N-Acetylornithine + L-Glutamate <=> L-Ornithine + N-Acetyl-L-glutamate (R02282, EC 2.3.1.35). Catalysed by glutamate N-acetyltransferase / amino-acid N-acetyltransferase: argJ.

[Reaction sequence 3]
Step 1: 3-Methyl-2-oxobutanoic acid + Acetyl-CoA => alpha-Isopropylmalate. alpha-Isopropylmalate + CoA <=> Acetyl-CoA + 3-Methyl-2-oxobutanoic acid + H2O (R01213, EC 2.3.3.13). Catalysed by 2-isopropylmalate synthase: leuA (QSU92_00005).
Step 2: alpha-Isopropylmalate => (2R,3S)-3-Isopropylmalate. alpha-Isopropylmalate <=> 2-Isopropylmaleate + H2O (R03968, EC 4.2.1.33). Catalysed by 3-isopropylmalate/(R)-2-methylmalate dehydratase large subunit: leuC (QSU92_00785), leuC (QSU92_06265); 3-isopropylmalate/(R)-2-methylmalate dehydratase small subunit: leuD (QSU92_00780), leuD (QSU92_06270). Then: (2R,3S)-3-Isopropylmalate <=> 2-Isopropylmaleate + H2O (R04001, EC 4.2.1.33). Catalysed by 3-isopropylmalate/(R)-2-methylmalate dehydratase large subunit: leuC; 3-isopropylmalate/(R)-2-methylmalate dehydratase small subunit: leuD.
Step 3: (2R,3S)-3-Isopropylmalate => 4-Methyl-2-oxopentanoate. (2R,3S)-3-Isopropylmalate + NAD+ <=> (2S)-2-Isopropyl-3-oxosuccinate + NADH + H+ (R04426, EC 1.1.1.85). Catalysed by 3-isopropylmalate dehydrogenase: QSU92_00860. Then: 4-Methyl-2-oxopentanoate + CO2 <=> (2S)-2-Isopropyl-3-oxosuccinate (R01652). Non-enzymatic.

[Reaction sequence 4 (genes listed for only part of it)]
Step 1: Oxaloacetate + Acetyl-CoA => Citrate. Citrate + CoA <=> Acetyl-CoA + H2O + Oxaloacetate (R00351, EC 2.3.3.1, 2.3.3.5). Catalysed by citrate synthase: QSU92_01620; 2-methylcitrate synthase: QSU92_06360.
Step 2: Citrate => Isocitrate. Reaction R01325 then R01900 or R01324. No gene is listed for this step.
Step 3: Isocitrate => 2-Oxoglutarate. Isocitrate + NADP+ <=> Oxalosuccinate + NADPH + H+ (R01899, EC 1.1.1.42). Catalysed by isocitrate dehydrogenase: QSU92_13700. Then: Oxalosuccinate <=> 2-Oxoglutarate + CO2 (R00268, EC 1.1.1.42). Catalysed by isocitrate dehydrogenase: QSU92_13700. Alternatively: Isocitrate + NADP+ <=> 2-Oxoglutarate + CO2 + NADPH + H+ (R00267, EC 1.1.1.42). Catalysed by isocitrate dehydrogenase: QSU92_13700.

[Reaction sequence 5 (genes listed for only part of it)]
Step 1: Pyruvate => (R)-2-Methylmalate. Reaction R07399. No gene is listed for this step.
Step 2: (R)-2-Methylmalate => 2-Methylmaleate. (R)-2-Methylmalate <=> 2-Methylmaleate + H2O (R03896, EC 4.2.1.35). Catalysed by 3-isopropylmalate/(R)-2-methylmalate dehydratase large subunit: leuC; 3-isopropylmalate/(R)-2-methylmalate dehydratase small subunit: leuD.
Step 3: 2-Methylmaleate => D-erythro-3-Methylmalate. 2-Methylmaleate + H2O <=> D-erythro-3-Methylmalate (R03898, EC 4.2.1.35). Catalysed by 3-isopropylmalate/(R)-2-methylmalate dehydratase large subunit: leuC; 3-isopropylmalate/(R)-2-methylmalate dehydratase small subunit: leuD.
Step 4: D-erythro-3-Methylmalate => 2-Oxobutanoate. 2-Oxobutanoate + CO2 + NADH + H+ <=> D-erythro-3-Methylmalate + NAD+ (R00994, EC 1.1.1.85). Catalysed by 3-isopropylmalate dehydrogenase: QSU92_00860.

[Further reactions]
  L-Aspartate => 4-Phospho-L-aspartate. ATP + L-Aspartate <=> ADP + 4-Phospho-L-aspartate (R00480, EC 2.7.2.4). Catalysed by aspartate kinase: QSU92_03290.
  4-Phospho-L-aspartate => L-Aspartate 4-semialdehyde. L-Aspartate 4-semialdehyde + Orthophosphate + NADP+ <=> 4-Phospho-L-aspartate + NADPH + H+ (R02291, EC 1.2.1.11). Catalysed by aspartate-semialdehyde dehydrogenase: QSU92_03270.
  2-Oxoglutarate <=> L-Glutamate. L-Alanine + 2-Oxoglutarate <=> Pyruvate + L-Glutamate (R00258, EC 2.6.1.2). Catalysed by alanine-synthesizing transaminase: QSU92_14470.
  Links 2-Oxoglutarate + L-Phenylalanine and L-Glutamate + Phenylpyruvate. L-Phenylalanine + 2-Oxoglutarate <=> Phenylpyruvate + L-Glutamate (R00694, EC 2.6.1.1). Catalysed by aspartate aminotransferase: QSU92_04005, QSU92_04150.
  Links 2-Oxoglutarate + L-Tyrosine and L-Glutamate + 3-(4-Hydroxyphenyl)pyruvate. L-Tyrosine + 2-Oxoglutarate <=> 3-(4-Hydroxyphenyl)pyruvate + L-Glutamate (R00734, EC 2.6.1.1). Catalysed by aspartate aminotransferase: QSU92_04005, QSU92_04150.
  2-Oxoglutarate => Succinyl-CoA. 2-Oxoglutarate + CoA + NAD+ <=> Succinyl-CoA + CO2 + NADH + H+ (R08549, EC 1.2.1.105). Catalysed by dihydrolipoyl dehydrogenase: lpdA (QSU92_15735), lpdA (QSU92_17240); multifunctional 2-oxoglutarate metabolism enzyme: QSU92_14545.
  2-Oxoadipate => Glutaryl-CoA. 2-Oxoadipate + CoA + NAD+ <=> Glutaryl-CoA + CO2 + NADH + H+ (R01933, EC 1.2.1.-). Catalysed by dihydrolipoyl dehydrogenase: lpdA.
  Pyruvate => Acetyl-CoA. Pyruvate + CoA + NAD+ <=> Acetyl-CoA + CO2 + NADH + H+ (R00209, EC 1.2.1.104). Catalysed by pyruvate dehydrogenase E1 component: aceE (QSU92_17340); dihydrolipoyl dehydrogenase: lpdA; pyruvate dehydrogenase E2 component (dihydrolipoyllysine-residue acetyltransferase): QSU92_02930, sucB (QSU92_17245).
  (S)-2-Acetolactate => (R)-Acetoin. (S)-2-Acetolactate <=> (R)-Acetoin + CO2 (R02948, EC 4.1.1.5). Catalysed by acetolactate decarboxylase: QSU92_00980.
  3-Methyl-2-oxobutanoic acid => 2-Methylpropanoyl-CoA. 3-Methyl-2-oxobutanoic acid + CoA + NAD+ <=> 2-Methylpropanoyl-CoA + CO2 + NADH + H+ (R01210, EC 1.2.1.25). Catalysed by 2-oxoisovalerate dehydrogenase E1 component subunit alpha: QSU92_09810, pdhA (QSU92_16410); 2-oxoisovalerate dehydrogenase E1 component subunit beta: QSU92_09815, QSU92_16415; dihydrolipoyl dehydrogenase: lpdA; 2-oxoisovalerate dehydrogenase E2 component (dihydrolipoyl transacylase): QSU92_16420; 2-oxoisovalerate dehydrogenase E1 component: QSU92_02935.
  2-Oxobutanoate <=> (S)-2-Aminobutanoate. (S)-2-Aminobutanoate + 2-Oxoglutarate <=> 2-Oxobutanoate + L-Glutamate (R10991, EC 2.6.1.42). Catalysed by branched-chain amino acid aminotransferase: QSU92_00855.
  (S)-3-Methyl-2-oxopentanoic acid => (S)-2-Methylbutanoyl-CoA. (S)-3-Methyl-2-oxopentanoic acid + CoA + NAD+ <=> (S)-2-Methylbutanoyl-CoA + CO2 + NADH + H+ (R03171, EC 1.2.1.25). Catalysed by 2-oxoisovalerate dehydrogenase E1 component subunit alpha: QSU92_09810, pdhA; 2-oxoisovalerate dehydrogenase E1 component subunit beta: QSU92_09815, QSU92_16415; dihydrolipoyl dehydrogenase: lpdA; 2-oxoisovalerate dehydrogenase E2 component (dihydrolipoyl transacylase): QSU92_16420; 2-oxoisovalerate dehydrogenase E1 component: QSU92_02935.
  Oxaloacetate <=> L-Aspartate. L-Aspartate + 2-Oxoglutarate <=> Oxaloacetate + L-Glutamate (R00355, EC 2.6.1.1). Catalysed by aspartate aminotransferase: QSU92_04005, QSU92_04150.
  alpha-Isopropylmalate => (2R,3S)-3-Isopropylmalate. (2R,3S)-3-Isopropylmalate <=> alpha-Isopropylmalate (R10170, EC 4.2.1.33). Catalysed by 3-isopropylmalate/(R)-2-methylmalate dehydratase large subunit: leuC; 3-isopropylmalate/(R)-2-methylmalate dehydratase small subunit: leuD.
  (2R,3S)-3-Isopropylmalate => 4-Methyl-2-oxopentanoate. (2R,3S)-3-Isopropylmalate + NAD+ <=> 4-Methyl-2-oxopentanoate + CO2 + NADH + H+ (R10052, EC 1.1.1.85). Catalysed by 3-isopropylmalate dehydrogenase: QSU92_00860.
  4-Methyl-2-oxopentanoate <=> L-Leucine. L-Leucine + 2-Oxoglutarate <=> 4-Methyl-2-oxopentanoate + L-Glutamate (R01090, EC 2.6.1.42). Catalysed by branched-chain amino acid aminotransferase: QSU92_00855.
  4-Methyl-2-oxopentanoate => 3-Methylbutanoyl-CoA. 4-Methyl-2-oxopentanoate + CoA + NAD+ <=> 3-Methylbutanoyl-CoA + CO2 + NADH + H+ (R01651, EC 1.2.1.25). Catalysed by 2-oxoisovalerate dehydrogenase E1 component subunit alpha: QSU92_09810, pdhA; 2-oxoisovalerate dehydrogenase E1 component subunit beta: QSU92_09815, QSU92_16415; dihydrolipoyl dehydrogenase: lpdA; 2-oxoisovalerate dehydrogenase E2 component (dihydrolipoyl transacylase): QSU92_16420; 2-oxoisovalerate dehydrogenase E1 component: QSU92_02935.
  2-(2'-Methylthio)ethylmalic acid <=> 3-(2'-Methylthio)ethylmalic acid (R08620, EC 4.2.1.170). Catalysed by 3-isopropylmalate/(R)-2-methylmalate dehydratase large subunit: leuC.
  Links 2-Oxo-5-methylthiopentanoic acid and Homomethionine. 2-Oxo-5-methylthiopentanoic acid + L-Amino acid <=> Homomethionine + 2-Oxo acid (R08622, EC 2.6.1.-). Catalysed by branched-chain amino acid aminotransferase: QSU92_00855.
  2-(3'-Methylthio)propylmalic acid <=> 3-(3'-Methylthio)propylmalic acid (R08624, EC 4.2.1.170). Catalysed by 3-isopropylmalate/(R)-2-methylmalate dehydratase large subunit: leuC.
  Links 2-Oxo-6-methylthiohexanoic acid and Dihomomethionine. 2-Oxo-6-methylthiohexanoic acid + L-Amino acid <=> Dihomomethionine + 2-Oxo acid (R08626, EC 2.6.1.-). Catalysed by branched-chain amino acid aminotransferase: QSU92_00855.
  2-(4'-Methylthio)butylmalic acid <=> 3-(4'-Methylthio)butylmalic acid (R08628, EC 4.2.1.170). Catalysed by 3-isopropylmalate/(R)-2-methylmalate dehydratase large subunit: leuC.
  2-(5'-Methylthio)pentylmalic acid <=> 3-(5'-Methylthio)pentylmalic acid (R08634, EC 4.2.1.170). Catalysed by 3-isopropylmalate/(R)-2-methylmalate dehydratase large subunit: leuC.
  2-(6'-Methylthio)hexylmalic acid <=> 3-(6'-Methylthio)hexylmalic acid (R08641, EC 4.2.1.170). Catalysed by 3-isopropylmalate/(R)-2-methylmalate dehydratase large subunit: leuC.
  2-(7'-Methylthio)heptylmalic acid <=> 3-(7'-Methylthio)heptylmalic acid (R08645, EC 4.2.1.170). Catalysed by 3-isopropylmalate/(R)-2-methylmalate dehydratase large subunit: leuC.

Name of this pathway: 2-Oxocarboxylic acid metabolism - Microbacterium albipurpureum
KEGG pathway malp01210
Class: Pathway map

[Modules complete in this genome]
  Valine/isoleucine biosynthesis, pyruvate => valine / 2-oxobutanoate => isoleucine (M00019)
  Ornithine biosynthesis, glutamate => ornithine (M00028)
  Citrate cycle, second carbon oxidation, 2-oxoglutarate => oxaloacetate (M00011)
  Leucine biosynthesis, 2-oxoisovalerate => 2-oxoisocaproate (M00432)
  Pyruvate oxidation, pyruvate => acetyl-CoA (M00307)
